Organism: Homo sapiens
Category: Metabolic

## Summary
A triglyceride (TG, triacylglycerol, TAG, or triacylglyceride) is an ester derived from glycerol and three fatty acids. Triglycerides are the main constituents of body fat in humans and other animals, as well as vegetable fat. They are also present in the blood to enable the bidirectional transference of adipose fat and blood glucose from the liver, and are a major component of human skin oils. (Wikipedia) De novo biosynthesis of triglycerides is also known as the phosphatidic acid pathway, and it is mainly associated with the liver and adipose tissue. All membrane-localized enzymes are coloured dark green in the image. First, dihydroxyacetone phosphate (or glycerone phosphate) from glycolysis is used by the cytosolic enzyme glycerol-3-phosphate dehydrogenase [NAD(+)] to synthesize sn-glycerol 3-phosphate. Second, the mitochondrial outer membrane enzyme glycerol-3-phosphate acyltransferase esterifies an acyl-group to the sn-1 position of sn-glycerol 3-phosphate to form 1-acyl-sn-glycerol 3-phosphate (lysophosphatidic acid or LPA). The next three steps are localized to the endoplasmic reticulum membrane. The enzyme 1-acyl-sn-glycerol-3-phosphate acyltransferase converts LPA into phosphatidic acid (1,2-diacyl-sn-glycerol 3-phosphate) by esterifying an acyl-group to the sn-2 position of the glycerol backbone. Next, magnesium-dependent phosphatidate phosphatase catalyzes the conversion of phosphatidic acid into diacylglycerol. Last, the enzyme diacylglycerol O-acyltransferase synthesizes triacylglycerol from diacylglycerol and a fatty acyl-CoA.

## Reactions
1. NADH + Dihydroxyacetone phosphate + Hydrogen Ion => NAD + Glycerol 3-phosphate; catalyst: Glycerol-3-phosphate dehydrogenase [NAD(+)], cytoplasmic (GPD1)
2. Meadoyl-CoA + Glycerol 3-phosphate => Coenzyme A + LPA(20:3(5Z,8Z,11Z)/0:0); catalyst: Glycerol-3-phosphate acyltransferase 1, mitochondrial (GPAM)
3. Clupanodonoyl-CoA + LPA(20:3(5Z,8Z,11Z)/0:0) => Coenzyme A + PA(20:3(5Z,8Z,11Z)/22:5(7Z,10Z,13Z,16Z,19Z)); catalyst: 1-acyl-sn-glycerol-3-phosphate acyltransferase alpha (AGPAT1)
4. PA(20:3(5Z,8Z,11Z)/22:5(7Z,10Z,13Z,16Z,19Z)) + Water => DG(20:3(5Z,8Z,11Z)/22:5(7Z,10Z,13Z,16Z,19Z)/0:0) + Phosphate; catalyst: Phosphatidate phosphatase LPIN1 (LPIN1)
5. DG(20:3(5Z,8Z,11Z)/22:5(7Z,10Z,13Z,16Z,19Z)/0:0) + Adrenoyl-CoA => Coenzyme A + TG(20:3(5Z,8Z,11Z)/22:5(7Z,10Z,13Z,16Z,19Z)/22:4(7Z,10Z,13Z,16Z)); catalyst: Diacylglycerol O-acyltransferase 1 (DGAT1)

## Linked pathways
Glycolysis via Dihydroxyacetone phosphate

## Proteins
Glycerol-3-phosphate acyltransferase 1, mitochondrial (GPAM, Q9HCL2); Glycerol-3-phosphate dehydrogenase [NAD(+)], cytoplasmic (GPD1, P21695); 1-acyl-sn-glycerol-3-phosphate acyltransferase alpha (AGPAT1, Q99943); Diacylglycerol O-acyltransferase 1 (DGAT1, O75907); Phosphatidate phosphatase LPIN1 (LPIN1, Q14693)

## Metabolites
Adrenoyl-CoA; Clupanodonoyl-CoA; Coenzyme A; DG(20:3(5Z,8Z,11Z)/22:5(7Z,10Z,13Z,16Z,19Z)/0:0); Dihydroxyacetone phosphate; Glycerol 3-phosphate; Hydrogen Ion; LPA(20:3(5Z,8Z,11Z)/0:0); Meadoyl-CoA; NAD; NADH; PA(20:3(5Z,8Z,11Z)/22:5(7Z,10Z,13Z,16Z,19Z)); Phosphate; TG(20:3(5Z,8Z,11Z)/22:5(7Z,10Z,13Z,16Z,19Z)/22:4(7Z,10Z,13Z,16Z)); Water

## References
PMID 18238778, PMID 21873652, PMID 16214399, PMID 8944226, PMID 24549054, PMID 7772607, PMID 14702039, PMID 17974005

Pathway: De Novo Triacylglycerol Biosynthesis TG(20:3(5Z,8Z,11Z)/22:5(7Z,10Z,13Z,16Z,19Z)/22:4(7Z,10Z,13Z,16Z)) (SMP0023376, PW024251)